Steroid hormone biosynthesis in Mycobacterium tuberculosis KZN 605
Subsystem of Path2Models BMID000000142107, a genome-scale metabolic model of Mycobacterium tuberculosis KZN 605. It holds 1 reaction and 1 gene.
The model assigns no subsystems; reactions are grouped by the KEGG pathway of their KEGG reaction, so a group may be only a fragment of its pathway. Arrows are two-way because the pipeline did not curate directions.

- H(+) + NADH(2-) + 3beta-hydroxy-5beta-pregnan-20-one ⇌ Pregnanediol + NAD(+) in the intracellular. Pregnanediol:NAD+ oxidoreductase (EC 1.1.1.53), encoded by TBXG_001968.